Flagellar assembly - Klebsiella pneumoniae 32192
KEGG pathway kpne02040
Organism: Klebsiella pneumoniae 32192 (Prokaryotes > Bacteria > Enterobacteria > Klebsiella)
Genes are placed on KEGG's reference pathway by orthology. The organism may not use every step.
Class: Cellular Processes > Cell motility

Genes
- KU54_009200: cystine transporter subunit [K02424]
- KU54_003385: RNA polymerase sigma factor RpoD [K03086]
- KU54_002655: RNA polymerase factor sigma-54 [K03092]
